One subsystem of Anabaena_variabilis_ATCC_29413_(Anabaena_flos-aquae_UTEX_1444)_SEED_model (kbaseattic/transform), a genome-scale metabolic model of Trichormus variabilis ATCC 29413: 3 reactions and 1 gene.
The model file names no subsystems; reactions are grouped by the subsystem or pathway that their identifiers have in BiGG, VMH, KEGG or MetaCyc, so a group may be only a fragment of its pathway.

1. Geranylgeranyl-diphosphate:geranylgeranyl-diphosphate, EC 2.5.1.32
   2 Geranylgeranyl diphosphate → PPi + Prephytoene diphosphate  (cytosol_0)
   Genes: Anabaena_variabilis.CDS.6253

2. prephytoene diphosphate:geranylgeranyl-diphosphate, EC 2.5.1.32
   Prephytoene diphosphate → Phytoene + PPi  (cytosol_0)
   Genes: Anabaena_variabilis.CDS.6253

3. prephytoene diphosphate:geranylgeranyl-diphosphate, EC 2.5.1.32
   Prephytoene diphosphate → 15-cis-Phytoene + PPi  (cytosol_0)
   Genes: Anabaena_variabilis.CDS.6253

Subsystem: Carotenoid biosynthesis